Porphyrin and chlorophyll metabolism in Francisella tularensis subsp. holarctica (strain FTNF002-00 / FTA)
Subsystem of Path2Models BMID000000141737, a genome-scale metabolic model of Francisella tularensis subsp. holarctica (strain FTNF002-00 / FTA). It holds 13 reactions and 12 genes.
The model assigns no subsystems; reactions are grouped by the KEGG pathway of their KEGG reaction, so a group may be only a fragment of its pathway. Arrows are two-way because the pipeline did not curate directions.

1. protoheme IX farnesyltransferase (MNXR55622_i), EC 2.5.1.-
   H2O + heme b + Farnesyl diphosphate <=> diphosphate(3-) + ferroheme o  (intracellular)
   Genes: FTA_0210
   KEGG R07411

2. L-glutamate:tRNA(Glu) ligase (AMP-forming) (MNXR48752_i), EC 6.1.1.17, 6.1.1.24
   ATP + L-glutamate + tRNA(Glu) <=> diphosphate(3-) + AMP + L-glutamyl-tRNA(Glu)  (intracellular)
   Genes: FTA_0234
   KEGG R05578

3. L-glutamate-semialdehyde: NADP+ oxidoreductase(L-glutamyl-tRNA(Glu)-forming) (MNXR48203_i), EC 1.2.1.70
   H(+) + NADPH + L-glutamyl-tRNA(Glu) <=> (S)-4-amino-5-oxopentanoic acid zwitterion + NADP(+) + tRNA(Glu)  (intracellular)
   Genes: FTA_1825
   KEGG R04109

4. (S)-4-Amino-5-oxopentanoate 4,5-aminomutase (MNXR2422_i), EC 5.4.3.8
   5-aminolevulinate <=> (S)-4-amino-5-oxopentanoic acid zwitterion  (intracellular)
   Genes: FTA_1356
   KEGG R02272

5. protoheme ferro-lyase (protoporphyrin-forming) (MNXR55401_i), EC 4.99.1.1
   2 H(+) + heme b <=> Fe(2+) + Protoporphyrin  (intracellular)
   Genes: FTA_0870
   KEGG R00310

6. Fe(II):oxygen oxidoreductase (MNXR2250_i), EC 1.16.3.1
   4 H(+) + 4 Fe(2+) + dioxygen <=> 4 Fe(3+) + 2 H2O  (intracellular)
   Genes: FTA_0976
   KEGG R00078

7. Uroporphyrinogen-III carboxy-lyase (MNXR5288_i), EC 4.1.1.37
   4 H(+) + uroporphyrinogen III(8-) <=> 4 CO(2) + coproporphyrinogen III(4-)  (intracellular)
   Genes: FTA_1919
   KEGG R03197

8. coproporphyrinogen-III:S-adenosyl-L-methionine oxidoreductase(decarboxylating) (MNXR1273_i), EC 1.3.99.22
   2 CO(2) + 2 5'-deoxyadenosine + protoporphyrinogen(2-) + 2 L-methionine zwitterion <=> 2 S-adenosyl-L-methionine + coproporphyrinogen III(4-)  (intracellular)
   Genes: FTA_1882 or FTA_1078
   KEGG R06895

9. Coproporphyrinogen:oxygen oxidoreductase(decarboxylating) (MNXR1272_i), EC 1.3.3.3
   2 H(+) + dioxygen + coproporphyrinogen III(4-) <=> 2 CO(2) + 2 H2O + protoporphyrinogen(2-)  (intracellular)
   Genes: FTA_1078 or FTA_1882
   KEGG R03220

10. Uroporphyrinogen I carboxy-lyase (MNXR5289_i), EC 4.1.1.37
   4 H(+) + uroporphyrinogen I <=> 4 CO(2) + coproporphyrinogen I  (intracellular)
   Genes: FTA_1919
   KEGG R04972

11. Hydroxymethylbilane hydro-lyase(cyclizing) (MNXR5287_i), EC 4.2.1.75
   H2O + uroporphyrinogen III(8-) <=> preuroporphyrinogen(8-)  (intracellular)
   Genes: FTA_0690
   KEGG R03165

12. porphobilinogen:(4-[2-carboxyethyl]-3-[carboxymethyl]pyrrol-2-yl)methyltransferase (hydrolysing) (MNXR2980_i), EC 2.5.1.61, 4.2.1.24, 4.3.1.8
   H2O + 4 porphobilinogen(1-) <=> 4 NH4(+) + preuroporphyrinogen(8-)  (intracellular)
   Genes: FTA_0152
   KEGG R00084

13. 5-aminolevulinate hydro-lyase (adding 5-aminolevulinate and cyclizing; porphobilinogen-forming) (MNXR4380_i), EC 4.2.1.24
   H(+) + 2 H2O + porphobilinogen(1-) <=> 2 5-aminolevulinate  (intracellular)
   Genes: FTA_1688
   KEGG R00036